PHAs Metabolism in an organism or community that the file does not name
Subsystem of SRR9220611.asm1 (Gibbons-Lab/2021_microbiome_course_data), a genome-scale metabolic model of an organism or community that the file does not name. It holds 73 reactions and 3 genes.
The model file names no subsystems; reactions are grouped by the subsystem or pathway that their identifiers have in BiGG, VMH, KEGG or MetaCyc, so a group may be only a fragment of its pathway.

- (R)-3-Hydroxyoctanoyl-[acyl-carrier protein] + Coenzyme A <-> Acyl carrier protein + (R)-Hydroxyoctanoyl-CoA in the cytosol. 3 Hydroxyacyl ACPCoA Transacylase, no gene assigned.
- (R)-Hydroxyoctanoyl-CoA + H2O -> 3 hydroxyoctanoic acid + Coenzyme A + H+ in the cytosol. R hydroxy acyl CoA thioesterase  C80, encoded by k141_108_42.
- 3 hydroxyoctanoic acid + ATP + Coenzyme A -> (R)-Hydroxyoctanoyl-CoA + AMP + Diphosphate in the cytosol. R 3 Hydroxyacid Acyl CoA Synthetase  C80, encoded by k141_29_167.
- 3-Oxooctanoyl-CoA + H+ + Nicotinamide adenine dinucleotide phosphate - reduced <-> (R)-Hydroxyoctanoyl-CoA + Nicotinamide adenine dinucleotide phosphate in the cytosol. 3R  3 Hydroxyacyl CoANADP oxidoreductase (EC 1.1.1.36), encoded by k141_81_67.
- ATP + (R)-3-Hydroxybutanoate + Coenzyme A -> (R)-3-Hydroxybutyryl-CoA + AMP + Diphosphate in the cytosol. R 3 Hydroxyacid Acyl CoA Synthetase  C40, encoded by k141_29_167.
- 3 Hydroxy 4 acetylthiobutanyl CoA + H2O -> 3 Hydroxy 4 acetylthiobutanoic acid + Coenzyme A + H+ in the cytosol. 3 Hydroxy 4 Acetylthiobutanoyl CoA Hydrolase, encoded by k141_108_42.
- 3-Oxodecanoyl-CoA + H+ + Nicotinamide adenine dinucleotide phosphate - reduced <-> (R)-Hydroxydecanoyl-CoA + Nicotinamide adenine dinucleotide phosphate in the cytosol. 3R  3 Hydroxyacyl CoANADP oxidoreductase (EC 1.1.1.36), encoded by k141_81_67.
- (R)-Hydroxydecanoyl-CoA + H2O -> 3 hydroxydecanoic acid + Coenzyme A + H+ in the cytosol. R hydroxy acyl CoA thioesterase  C100, encoded by k141_108_42.
- 3 hydroxydecanoic acid + ATP + Coenzyme A -> (R)-Hydroxydecanoyl-CoA + AMP + Diphosphate in the cytosol. R 3 Hydroxyacid Acyl CoA Synthetase  C100, encoded by k141_29_167.
- 3 oxo 4Z decenoyl CoA + H+ + Nicotinamide adenine dinucleotide phosphate - reduced <-> 3 Hydroxy 4Z decenoyl CoA + Nicotinamide adenine dinucleotide phosphate in the cytosol. 3R  3 Hydroxyacyl CoANADP oxidoreductase, encoded by k141_81_67.
- 3 Hydroxy 4Z decenoyl CoA <-> 2 trans 4 cis decadienoyl CoA + H2O in the cytosol. 3 hydroxyacyl Coa dehydratase   R  3 hydroxy  4Z  decenyl CoA, no gene assigned.
- 3 Hydroxy 4Z decenoyl CoA + H2O -> 3 Hydroxy 4Z decenic acid + Coenzyme A + H+ in the cytosol. R hydroxy phenyl acyl CoA thioesterase  C101, encoded by k141_108_42.
- 3 Hydroxy 4Z decenic acid + ATP + Coenzyme A -> 3 Hydroxy 4Z decenoyl CoA + AMP + Diphosphate in the cytosol. R 3 Hydroxyacid Acyl CoA Synthetase  C101, encoded by k141_29_167.
- 3-Oxododecanoyl-CoA + H+ + Nicotinamide adenine dinucleotide phosphate - reduced <-> (R)-3-Hydroxydodecanoyl-CoA + Nicotinamide adenine dinucleotide phosphate in the cytosol. R  Hydroxyacyl CoANADP oxidoreductase, encoded by k141_81_67.
- (R)-3-Hydroxydodecanoyl-CoA + H2O -> 3 Hydroxydodecanoic acid + Coenzyme A + H+ in the cytosol. R hydroxy acyl CoA thioesterase  C120, encoded by k141_108_42.
- 3 Hydroxydodecanoic acid + ATP + Coenzyme A -> (R)-3-Hydroxydodecanoyl-CoA + AMP + Diphosphate in the cytosol. R 3 Hydroxyacid Acyl CoA Synthetase  C120, encoded by k141_29_167.
- 3 oxo 5Z dodedecenyl CoA + H+ + Nicotinamide adenine dinucleotide phosphate - reduced <-> (R)-Hydroxydodecanoyl-5-en-CoA + Nicotinamide adenine dinucleotide phosphate in the cytosol. R  Hydroxyacyl CoANADP oxidoreductase, encoded by k141_81_67.
- (R)-Hydroxydodecanoyl-5-en-CoA + H2O -> 3 Hydroxydodecanoic 5 en acid + Coenzyme A + H+ in the cytosol. R hydroxy acyl CoA thioesterase  C121, encoded by k141_108_42.
- 3 Hydroxydodecanoic 5 en acid + ATP + Coenzyme A -> (R)-Hydroxydodecanoyl-5-en-CoA + AMP + Diphosphate in the cytosol. R 3 Hydroxyacid Acyl CoA Synthetase  C121, encoded by k141_29_167.
- 3 oxo 6Z dodedecenyl CoA + H+ + Nicotinamide adenine dinucleotide phosphate - reduced <-> 3 hydroxy 6Z dodedecenyl CoA + Nicotinamide adenine dinucleotide phosphate in the cytosol. R  Hydroxyacyl CoANADP oxidoreductase, encoded by k141_81_67.
- 3 hydroxy 6Z dodedecenyl CoA + H2O -> 3 Hydroxydodecanoic 6 en acid + Coenzyme A + H+ in the cytosol. R hydroxy acyl CoA thioesterase  C121d6, encoded by k141_108_42.
- 3 Hydroxydodecanoic 6 en acid + ATP + Coenzyme A -> 3 hydroxy 6Z dodedecenyl CoA + AMP + Diphosphate in the cytosol. R 3 Hydroxyacid Acyl CoA Synthetase  C121d6, encoded by k141_29_167.
- 3-Oxotetradecanoyl-CoA + H+ + Nicotinamide adenine dinucleotide phosphate - reduced <-> (R)-3-hydroxytetradecanoyl-coa + Nicotinamide adenine dinucleotide phosphate in the cytosol. 3R  3 Hydroxyacyl CoANADP oxidoreductase (EC 1.1.1.36), encoded by k141_81_67.
- (R)-3-hydroxytetradecanoyl-coa + H2O -> 3 Hydroxytetradecanoic acid + Coenzyme A + H+ in the cytosol. R hydroxy acyl CoA thioesterase  C140, encoded by k141_108_42.
- 3 Hydroxytetradecanoic acid + ATP + Coenzyme A -> (R)-3-hydroxytetradecanoyl-coa + AMP + Diphosphate in the cytosol. R 3 Hydroxyacid Acyl CoA Synthetase  C140, encoded by k141_29_167.
- 3 oxo 5Z tetradecenyl CoA + H+ + Nicotinamide adenine dinucleotide phosphate - reduced <-> 3 hydroxy 5Z tetradecenyl CoA + Nicotinamide adenine dinucleotide phosphate in the cytosol. R  Hydroxyacyl CoANADP oxidoreductase, encoded by k141_81_67.
- 3 hydroxy 5Z tetradecenyl CoA + H2O -> 3 hydroxy 5Z tetradecenic acid + Coenzyme A + H+ in the cytosol. R hydroxy acyl CoA thioesterase  C141, encoded by k141_108_42.
- 3 hydroxy 5Z tetradecenic acid + ATP + Coenzyme A -> 3 hydroxy 5Z tetradecenyl CoA + AMP + Diphosphate in the cytosol. R 3 Hydroxyacid Acyl CoA Synthetase  C141, encoded by k141_29_167.
- 3 oxo 7Z tetradecenyl CoA + H+ + Nicotinamide adenine dinucleotide phosphate - reduced <-> (R)-3-hydroxy-cis-myristol-7-eoyl-CoA + Nicotinamide adenine dinucleotide phosphate in the cytosol. R  Hydroxyacyl CoANADP oxidoreductase, encoded by k141_81_67.
- (R)-3-hydroxy-cis-myristol-7-eoyl-CoA + H2O -> 3 hydroxy cis myristol 7 en + Coenzyme A + H+ in the cytosol. R hydroxy acyl CoA thioesterase  C141, encoded by k141_108_42.
- 3 hydroxy cis myristol 7 en + ATP + Coenzyme A -> (R)-3-hydroxy-cis-myristol-7-eoyl-CoA + AMP + Diphosphate in the cytosol. R 3 Hydroxyacid Acyl CoA Synthetase  C141, encoded by k141_29_167.
- 3 oxo 5Z 8Z tetradec dienyl CoA + H+ + Nicotinamide adenine dinucleotide phosphate - reduced <-> 3 hydroxy 5Z 8Z tetradecedienyl CoA + Nicotinamide adenine dinucleotide phosphate in the cytosol. R  Hydroxyacyl CoANADP oxidoreductase, encoded by k141_81_67.
- 3 hydroxy 5Z 8Z tetradecedienyl CoA + H2O -> 3 hydroxy 5Z 8Z tetradecedienic acid + Coenzyme A + H+ in the cytosol. R hydroxy acyl CoA thioesterase  C142, encoded by k141_108_42.
- 3 hydroxy 5Z 8Z tetradecedienic acid + ATP + Coenzyme A -> 3 hydroxy 5Z 8Z tetradecedienyl CoA + AMP + Diphosphate in the cytosol. R 3 Hydroxyacid Acyl CoA Synthetase  C142, encoded by k141_29_167.
- 3-Oxohexanoyl-CoA + H+ + Nicotinamide adenine dinucleotide phosphate - reduced <-> (R)-Hydroxyhexanoyl-CoA + Nicotinamide adenine dinucleotide phosphate in the cytosol. 3R  3 Hydroxyacyl CoANADP oxidoreductase (EC 1.1.1.36), encoded by k141_81_67.
- (R)-Hydroxyhexanoyl-CoA + H2O -> 3 hydroxyhexanoic acid + Coenzyme A + H+ in the cytosol. R hydroxy acyl CoA thioesterase  C60, encoded by k141_108_42.
- 3 hydroxyhexanoic acid + ATP + Coenzyme A -> (R)-Hydroxyhexanoyl-CoA + AMP + Diphosphate in the cytosol. R 3 Hydroxyacid Acyl CoA Synthetase  C60, encoded by k141_29_167.
- 3 oxoheptanoyl CoA + H+ + Nicotinamide adenine dinucleotide phosphate - reduced <-> 3 Hydroxyheptanoyl CoA + Nicotinamide adenine dinucleotide phosphate in the cytosol. 3R  3 Hydroxyacyl CoANADP oxidoreductase, encoded by k141_81_67.
- 3 Hydroxyheptanoyl CoA + H2O -> 3 hydroxyheptanoic acid + Coenzyme A + H+ in the cytosol. R hydroxy acyl CoA thioesterase  C70, encoded by k141_108_42.
- 3 hydroxyheptanoic acid + ATP + Coenzyme A -> 3 Hydroxyheptanoyl CoA + AMP + Diphosphate in the cytosol. R 3 Hydroxyacid Acyl CoA Synthetase  C70, encoded by k141_29_167.
- 3 Oxononanoyl CoA + H+ + Nicotinamide adenine dinucleotide phosphate - reduced <-> 3 Hydroxynonanoyl CoA + Nicotinamide adenine dinucleotide phosphate in the cytosol. 3R  3 Hydroxyacyl CoANADP oxidoreductase, encoded by k141_81_67.
- 3 Hydroxynonanoyl CoA + H2O -> 3 hydroxynonanoic acid + Coenzyme A + H+ in the cytosol. R hydroxy acyl CoA thioesterase  C90, encoded by k141_108_42.
- 3 hydroxynonanoic acid + ATP + Coenzyme A -> 3 Hydroxynonanoyl CoA + AMP + Diphosphate in the cytosol. R 3 Hydroxyacid Acyl CoA Synthetase  C90, encoded by k141_29_167.
- 3 Oxophenyldecanoyl CoA + H+ + Nicotinamide adenine dinucleotide phosphate - reduced <-> 3 Hydroxyphenyldecanoyl CoA + Nicotinamide adenine dinucleotide phosphate in the cytosol. R  Hydroxyacyl CoANADP oxidoreductase, encoded by k141_81_67.
- 3 Hydroxyphenyldecanoyl CoA + H2O -> 3 Hydroxy 10 phenyldecanoic acid + Coenzyme A + H+ in the cytosol. R hydroxy phenyl acyl CoA thioesterase  Phenyl C100, encoded by k141_108_42.
- 3 Hydroxy 10 phenyldecanoic acid + ATP + Coenzyme A -> 3 Hydroxyphenyldecanoyl CoA + AMP + Diphosphate in the cytosol. R 3 Hydroxyacid Acyl CoA Synthetase  Phenyl C100, encoded by k141_29_167.
- 3 Oxophenylbutanoyl CoA + H+ + Nicotinamide adenine dinucleotide phosphate - reduced <-> 3 Hydroxyphenylbutanoyl CoA + Nicotinamide adenine dinucleotide phosphate in the cytosol. R  Hydroxyacyl CoANADP oxidoreductase, encoded by k141_81_67.
- 3 Hydroxyphenylbutanoyl CoA + H2O -> 3 Hydroxyphenylbutanoic acid + Coenzyme A + H+ in the cytosol. R hydroxy phenyl acyl CoA thioesterase  Phenyl C40, encoded by k141_108_42.
- 3 Hydroxyphenylbutanoic acid + ATP + Coenzyme A -> 3 Hydroxyphenylbutanoyl CoA + AMP + Diphosphate in the cytosol. R 3 Hydroxyacid Acyl CoA Synthetase  Phenyl C40, encoded by k141_29_167.
- 3 Oxophenylpentanoyl CoA + H+ + Nicotinamide adenine dinucleotide phosphate - reduced <-> 3 Hydroxyphenylpentanoyl CoA + Nicotinamide adenine dinucleotide phosphate in the cytosol. R  Hydroxyacyl CoANADP oxidoreductase, encoded by k141_81_67.
- 3 Hydroxyphenylpentanoyl CoA + H2O -> 3 Hydroxy 5 phenylpentanoic acic + Coenzyme A + H+ in the cytosol. R hydroxy phenyl acyl CoA thioesterase  Phenyl C50, encoded by k141_108_42.
- 3 Hydroxy 5 phenylpentanoic acic + ATP + Coenzyme A -> 3 Hydroxyphenylpentanoyl CoA + AMP + Diphosphate in the cytosol. R 3 Hydroxyacid Acyl CoA Synthetase  Phenyl C50, encoded by k141_29_167.
- 3 Oxophenylhexanoyl CoA + H+ + Nicotinamide adenine dinucleotide phosphate - reduced <-> 3 Hydroxyphenylhexanoyl CoA + Nicotinamide adenine dinucleotide phosphate in the cytosol. R  Hydroxyacyl CoANADP oxidoreductase, encoded by k141_81_67.
- 3 Hydroxyphenylhexanoyl CoA + H2O -> 3 Hydroxy 6 phenylhexanoic acid + Coenzyme A + H+ in the cytosol. R hydroxy phenyl acyl CoA thioesterase  Phenyl C60, encoded by k141_108_42.
- 3 Hydroxy 6 phenylhexanoic acid + ATP + Coenzyme A -> 3 Hydroxyphenylhexanoyl CoA + AMP + Diphosphate in the cytosol. R 3 Hydroxyacid Acyl CoA Synthetase  Phenyl C60, encoded by k141_29_167.
- 3 Oxophenylheptanoyl CoA + H+ + Nicotinamide adenine dinucleotide phosphate - reduced <-> 3 Hydroxyphenylheptanoyl CoA + Nicotinamide adenine dinucleotide phosphate in the cytosol. R  Hydroxyacyl CoANADP oxidoreductase, encoded by k141_81_67.
- 3 Hydroxyphenylheptanoyl CoA + H2O -> 3 Hydroxy 7 phenylheptanoic acid + Coenzyme A + H+ in the cytosol. R hydroxy phenyl acyl CoA thioesterase  Phenyl C70, encoded by k141_108_42.
- 3 Hydroxy 7 phenylheptanoic acid + ATP + Coenzyme A -> 3 Hydroxyphenylheptanoyl CoA + AMP + Diphosphate in the cytosol. R 3 Hydroxyacid Acyl CoA Synthetase  Phenyl C70, encoded by k141_29_167.
- 3 Oxophenyloctanoyl CoA + H+ + Nicotinamide adenine dinucleotide phosphate - reduced <-> 3 Hydroxyphenyloctanoyl CoA + Nicotinamide adenine dinucleotide phosphate in the cytosol. R  Hydroxyacyl CoANADP oxidoreductase, encoded by k141_81_67.
- 3 Hydroxyphenyloctanoyl CoA + H2O -> 3 Hydroxy 8 phenyloctanoic acid + Coenzyme A + H+ in the cytosol. R hydroxy phenyl acyl CoA thioesterase  Phenyl C80, encoded by k141_108_42.
- 3 Hydroxy 8 phenyloctanoic acid + ATP + Coenzyme A -> 3 Hydroxyphenyloctanoyl CoA + AMP + Diphosphate in the cytosol. R 3 Hydroxyacid Acyl CoA Synthetase  Phenyl C80, encoded by k141_29_167.
- 3 Oxophenylnonanoyl CoA + H+ + Nicotinamide adenine dinucleotide phosphate - reduced <-> 3 Hydroxyphenylnonanoyl CoA + Nicotinamide adenine dinucleotide phosphate in the cytosol. R  Hydroxyacyl CoANADP oxidoreductase, encoded by k141_81_67.
- 3 Hydroxyphenylnonanoyl CoA + H2O -> 3 Hydroxy 9 phenylnonanoic acid + Coenzyme A + H+ in the cytosol. R hydroxy phenyl acyl CoA thioesterase  Phenyl C90, encoded by k141_108_42.
- 3 Hydroxy 9 phenylnonanoic acid + ATP + Coenzyme A -> 3 Hydroxyphenylnonanoyl CoA + AMP + Diphosphate in the cytosol. R 3 Hydroxyacid Acyl CoA Synthetase  Phenyl C90, encoded by k141_29_167.
- 3 Oxo 6 acetylthiohexanoyl CoA + H+ + Nicotinamide adenine dinucleotide phosphate - reduced <-> 3 Hydroxy 6 acetylthiohexanoyl CoA + Nicotinamide adenine dinucleotide phosphate in the cytosol. R  Hydroxyacyl CoANADP oxidoreductase, encoded by k141_81_67.
- 3 Hydroxy 6 acetylthiohexanoyl CoA + H2O -> 3 Hydroxy 6acetylthiohexanoic acid + Coenzyme A + H+ in the cytosol. R hydroxy acetylthio acyl CoA thioesterase  Acetylthio C60, encoded by k141_108_42.
- 3 Hydroxy 6acetylthiohexanoic acid + ATP + Coenzyme A -> 3 Hydroxy 6 acetylthiohexanoyl CoA + AMP + Diphosphate in the cytosol. R 3 Hydroxyacid Acyl CoA Synthetase  Acetylthio C60, encoded by k141_29_167.
- 3 Hydroxyhexadecanoic acid + ATP + Coenzyme A -> 3 Hydroxyhexadecanoyl CoA + AMP + Diphosphate in the cytosol. R 3 Hydroxyacid Acyl CoA Synthetase  C160, encoded by k141_29_167.
- 3 Hydroxyhexadecanoyl CoA + H2O -> 3 Hydroxyhexadecanoic acid + Coenzyme A + H+ in the cytosol. R hydroxy acyl CoA thioesterase  C160, encoded by k141_108_42.
- 3 Hydroxypentanoic acid + ATP + Coenzyme A -> 3 Hydroxpypentoyl CoA + AMP + Diphosphate in the cytosol. R 3 Hydroxyacid Acyl CoA Synthetase  C50, encoded by k141_29_167.
- 3 Hydroxpypentoyl CoA + H2O -> 3 Hydroxypentanoic acid + Coenzyme A + H+ in the cytosol. R hydroxy acyl CoA thioesterase  C50, encoded by k141_108_42.
- 3 Hydroxy 4 acetylthiobutanoic acid + ATP + Coenzyme A -> 3 Hydroxy 4 acetylthiobutanyl CoA + AMP + Diphosphate in the cytosol. R 3 Hydroxyacid Acyl CoA Synthetase  Acetylthio C40, encoded by k141_29_167.
- 3 Hydroxy 4 acetylthiobutanyl CoA + H2O -> 3 Hydroxy 4 acetylthiobutanoic acid + Coenzyme A + H+ in the cytosol. R hydroxy acetylthio acyl CoA thioesterase  Acetylthio C40, encoded by k141_108_42.